# Biosynthesis of secondary metabolites - Haloquadratum walsbyi DSM 16790 (part 1 of 2)
KEGG pathway hwa01110
Organism: Haloquadratum walsbyi DSM 16790 (Prokaryotes > Archaea > Methanobacteriota > Haloquadratum)
Derived from the reference map by orthology, which does not show that the pathway is active here.
Class: Pathway map

Valine/isoleucine biosynthesis, pyruvate => valine / 2-oxobutanoate => isoleucine (module M00019, complete in this genome):
1. Pyruvate <=> (S)-2-Acetolactate. (S)-2-Acetolactate + CO2 <=> 2 Pyruvate (R00226, EC 2.2.1.6). Catalysed by acetolactate synthase I/II/III large subunit: ilvB (HQ_2702A); acetolactate synthase I/III small subunit: ilvN (HQ_2703A).
2. (S)-2-Acetolactate <=> 3-Hydroxy-3-methyl-2-oxobutanoic acid (R05071, EC 1.1.1.86). Catalysed by ketol-acid reductoisomerase: ilvC (HQ_2704A).
3. 3-Hydroxy-3-methyl-2-oxobutanoic acid <=> (R)-2,3-Dihydroxy-3-methylbutanoate. (R)-2,3-Dihydroxy-3-methylbutanoate + NADP+ <=> 3-Hydroxy-3-methyl-2-oxobutanoic acid + NADPH + H+ (R04440, EC 1.1.1.86). Catalysed by ketol-acid reductoisomerase: ilvC.
- Alternative to steps 2-3: (S)-2-Acetolactate => (R)-2,3-Dihydroxy-3-methylbutanoate. (R)-2,3-Dihydroxy-3-methylbutanoate + NADP+ <=> (S)-2-Acetolactate + NADPH + H+ (R04439, EC 1.1.1.86). Catalysed by ketol-acid reductoisomerase: ilvC.
4. (R)-2,3-Dihydroxy-3-methylbutanoate <=> 3-Methyl-2-oxobutanoic acid. (R)-2,3-Dihydroxy-3-methylbutanoate <=> 3-Methyl-2-oxobutanoic acid + H2O (R04441, EC 4.2.1.9). Catalysed by dihydroxy-acid dehydratase: ilvD (HQ_3021A).
5. 3-Methyl-2-oxobutanoic acid <=> L-Valine. L-Valine + 2-Oxoglutarate <=> 3-Methyl-2-oxobutanoic acid + L-Glutamate (R01214, EC 2.6.1.42). Catalysed by branched-chain amino acid aminotransferase: pabC (HQ_1247A), ilvE (HQ_3234A).
6. New starting compound: 2-Oxobutanoate <=> (S)-2-Aceto-2-hydroxybutanoate. Pyruvate + 2-Oxobutanoate <=> (S)-2-Aceto-2-hydroxybutanoate + CO2 (R08648, EC 2.2.1.6). Catalysed by acetolactate synthase I/II/III large subunit: ilvB; acetolactate synthase I/III small subunit: ilvN.
7. (S)-2-Aceto-2-hydroxybutanoate <=> (R)-3-Hydroxy-3-methyl-2-oxopentanoate (R05069, EC 1.1.1.86). Catalysed by ketol-acid reductoisomerase: ilvC.
8. (R)-3-Hydroxy-3-methyl-2-oxopentanoate <=> (R)-2,3-Dihydroxy-3-methylpentanoate. (R)-2,3-Dihydroxy-3-methylpentanoate + NADP+ <=> (R)-3-Hydroxy-3-methyl-2-oxopentanoate + NADPH + H+ (R05068, EC 1.1.1.86). Catalysed by ketol-acid reductoisomerase: ilvC.
9. (R)-2,3-Dihydroxy-3-methylpentanoate <=> (S)-3-Methyl-2-oxopentanoic acid. (R)-2,3-Dihydroxy-3-methylpentanoate <=> (S)-3-Methyl-2-oxopentanoic acid + H2O (R05070, EC 4.2.1.9). Catalysed by dihydroxy-acid dehydratase: ilvD.
10. (S)-3-Methyl-2-oxopentanoic acid <=> L-Isoleucine. L-Isoleucine + 2-Oxoglutarate <=> (S)-3-Methyl-2-oxopentanoic acid + L-Glutamate (R02199, EC 2.6.1.42). Catalysed by branched-chain amino acid aminotransferase: pabC, ilvE.

C5 isoprenoid biosynthesis, mevalonate pathway, archaea (module M00849, complete in this genome):
1. Acetyl-CoA <=> Acetoacetyl-CoA. 2 Acetyl-CoA <=> CoA + Acetoacetyl-CoA (R00238, EC 2.3.1.9). Catalysed by acetyl-CoA C-acetyltransferase: acaB1 (HQ_1590A), acaB3 (HQ_1985A), acaB2 (HQ_2307A).
2. Acetoacetyl-CoA + Acetyl-CoA <=> (S)-3-Hydroxy-3-methylglutaryl-CoA. (S)-3-Hydroxy-3-methylglutaryl-CoA + CoA <=> Acetyl-CoA + H2O + Acetoacetyl-CoA (R01978, EC 2.3.3.10). Catalysed by hydroxymethylglutaryl-CoA synthase: hmgB (HQ_2868A).
3. (S)-3-Hydroxy-3-methylglutaryl-CoA <=> (R)-Mevalonate. (R)-Mevalonate + CoA + 2 NADP+ <=> (S)-3-Hydroxy-3-methylglutaryl-CoA + 2 NADPH + 2 H+ (R02082, EC 1.1.1.34). Catalysed by hydroxymethylglutaryl-CoA reductase (NADPH): hmgA (HQ_3215A).
4. (R)-Mevalonate <=> (R)-5-Phosphomevalonate. ATP + (R)-Mevalonate <=> ADP + (R)-5-Phosphomevalonate (R02245, EC 2.7.1.36). Catalysed by mevalonate kinase: mvk (HQ_2925A).
5. (R)-5-Phosphomevalonate <=> trans-Anhydromevalonate 5-phosphate. Reaction R12894. No gene is listed for this step.
6. trans-Anhydromevalonate 5-phosphate <=> Isopentenyl phosphate. Reaction R12895. No gene is listed for this step.
- Alternative to steps 5-6: (R)-5-Phosphomevalonate <=> Isopentenyl phosphate. (R)-5-Phosphomevalonate + ATP <=> Isopentenyl phosphate + ADP + Orthophosphate + CO2 (R10561, EC 4.1.1.99). Catalysed by phosphomevalonate decarboxylase: mvaD (HQ_1525A).
7. From the product of step 3: (R)-Mevalonate <=> (R)-Mevalonate 3-phosphate. Reaction R10779. No gene is listed for this step.
8. (R)-Mevalonate 3-phosphate <=> (R)-Mevalonate 3,5-bisphosphate. Reaction R10780. No gene is listed for this step.
9. (R)-Mevalonate 3,5-bisphosphate <=> Isopentenyl phosphate. Reaction R10781. No gene is listed for this step.
10. Isopentenyl phosphate <=> Isopentenyl diphosphate. ATP + Isopentenyl phosphate <=> ADP + Isopentenyl diphosphate (R10093, EC 2.7.4.26). Catalysed by isopentenyl phosphate kinase: HQ_2926A.
11. Isopentenyl diphosphate <=> Dimethylallyl diphosphate (R01123, EC 5.3.3.2). Catalysed by isopentenyl-diphosphate Delta-isomerase: idiA (HQ_2772A).

Tryptophan biosynthesis, chorismate => tryptophan (module M00023, complete in this genome):
1. Chorismate <=> Anthranilate. Chorismate + Ammonia <=> Anthranilate + Pyruvate + H2O (R00985, EC 4.1.3.27). Catalysed by anthranilate synthase component I: pabB (HQ_1784A), trpE (HQ_3167A); anthranilate synthase component II: pabA (HQ_1783A), trpG (HQ_3166A). Alternatively: Chorismate + L-Glutamine <=> Anthranilate + Pyruvate + L-Glutamate (R00986, EC 4.1.3.27). Catalysed by anthranilate synthase component I: pabB, trpE; anthranilate synthase component II: pabA, trpG.
2. Anthranilate <=> N-(5-Phospho-D-ribosyl)anthranilate. N-(5-Phospho-D-ribosyl)anthranilate + Diphosphate <=> Anthranilate + 5-Phospho-alpha-D-ribose 1-diphosphate (R01073, EC 2.4.2.18). Catalysed by anthranilate phosphoribosyltransferase: trpD2 (HQ_3122A), trpD1 (HQ_3169A).
3. N-(5-Phospho-D-ribosyl)anthranilate <=> 1-(2-Carboxyphenylamino)-1-deoxy-D-ribulose 5-phosphate (R03509, EC 5.3.1.24). Catalysed by phosphoribosylanthranilate isomerase: trpF (HQ_3168A).
4. 1-(2-Carboxyphenylamino)-1-deoxy-D-ribulose 5-phosphate <=> Indoleglycerol phosphate. 1-(2-Carboxyphenylamino)-1-deoxy-D-ribulose 5-phosphate <=> Indoleglycerol phosphate + CO2 + H2O (R03508, EC 4.1.1.48). Catalysed by indole-3-glycerol phosphate synthase: trpC (HQ_1159A).
5. Indoleglycerol phosphate <=> L-Tryptophan. L-Serine + Indoleglycerol phosphate <=> L-Tryptophan + D-Glyceraldehyde 3-phosphate + H2O (R02722, EC 4.2.1.20). Catalysed by tryptophan synthase alpha chain: trpA (HQ_1157A); tryptophan synthase beta chain: trpB (HQ_1158A).

Threonine biosynthesis, aspartate => homoserine => threonine (module M00018, complete in this genome):
1. L-Aspartate <=> 4-Phospho-L-aspartate. ATP + L-Aspartate <=> ADP + 4-Phospho-L-aspartate (R00480, EC 2.7.2.4). Catalysed by aspartate kinase: lysC (HQ_1005A).
2. 4-Phospho-L-aspartate <=> L-Aspartate 4-semialdehyde. L-Aspartate 4-semialdehyde + Orthophosphate + NADP+ <=> 4-Phospho-L-aspartate + NADPH + H+ (R02291, EC 1.2.1.11). Catalysed by aspartate-semialdehyde dehydrogenase: asd (HQ_2908A).
3. L-Aspartate 4-semialdehyde <=> L-Homoserine. L-Homoserine + NAD+ <=> L-Aspartate 4-semialdehyde + NADH + H+ (R01773, EC 1.1.1.3). Catalysed by homoserine dehydrogenase: hom (HQ_3386A). Alternatively: L-Homoserine + NADP+ <=> L-Aspartate 4-semialdehyde + NADPH + H+ (R01775, EC 1.1.1.3). Catalysed by homoserine dehydrogenase: hom.
4. L-Homoserine <=> O-Phospho-L-homoserine. ATP + L-Homoserine <=> ADP + O-Phospho-L-homoserine (R01771, EC 2.7.1.39). Catalysed by homoserine kinase: thrB (HQ_3322A).
5. O-Phospho-L-homoserine <=> L-Threonine. O-Phospho-L-homoserine + H2O <=> L-Threonine + Orthophosphate (R01466, EC 4.2.3.1). Catalysed by threonine synthase: thrC1 (HQ_1042A), thrC2 (HQ_1564A).

Bacterioruberin biosynthesis, archaea, lycopene => bacterioruberin (module M01041, complete in this genome):
1. Lycopene <=> Dihydroisopentenyldehydrorhodopin. Dimethylallyl diphosphate + Lycopene + H2O <=> Dihydroisopentenyldehydrorhodopin + Diphosphate (R12285, EC 2.5.1.150). Catalysed by lycopene elongase/hydratase (dihydrobisanhydrobacterioruberin-forming): lyeJ (HQ_2862A).
2. Dihydroisopentenyldehydrorhodopin <=> Isopentenyldehydrorhodopin. Dihydroisopentenyldehydrorhodopin + Acceptor <=> Isopentenyldehydrorhodopin + Reduced acceptor (R12708, EC 1.3.99.37). Catalysed by 1-hydroxy-2-isopentenylcarotenoid 3,4-desaturase: crtI2 (HQ_1794A), crtD (HQ_2863A).
3. Isopentenyldehydrorhodopin <=> Dihydrobisanhydrobacterioruberin. Dimethylallyl diphosphate + Isopentenyldehydrorhodopin + H2O <=> Dihydrobisanhydrobacterioruberin + Diphosphate (R12286, EC 2.5.1.150). Catalysed by lycopene elongase/hydratase (dihydrobisanhydrobacterioruberin-forming): lyeJ.
4. Dihydrobisanhydrobacterioruberin <=> Bisanhydrobacterioruberin. Dihydrobisanhydrobacterioruberin + Acceptor <=> Bisanhydrobacterioruberin + Reduced acceptor (R12709, EC 1.3.99.37). Catalysed by 1-hydroxy-2-isopentenylcarotenoid 3,4-desaturase: crtI2, crtD.
5. Bisanhydrobacterioruberin <=> Monoanhydrobacterioruberin. Monoanhydrobacterioruberin <=> Bisanhydrobacterioruberin + H2O (R12712, EC 4.2.1.161). Catalysed by bisanhydrobacterioruberin hydratase: cruF (HQ_2861A).
6. Monoanhydrobacterioruberin <=> Bacterioruberin. Bacterioruberin <=> Monoanhydrobacterioruberin + H2O (R12711, EC 4.2.1.161). Catalysed by bisanhydrobacterioruberin hydratase: cruF.

Glyoxylate cycle (module M00012, complete in this genome):
1. Acetyl-CoA + Oxaloacetate <=> Citrate. Citrate + CoA <=> Acetyl-CoA + H2O + Oxaloacetate (R00351, EC 2.3.3.5). Catalysed by 2-methylcitrate synthase: citZ (HQ_1349A).
2. Citrate <=> cis-Aconitate. Citrate <=> cis-Aconitate + H2O (R01325, EC 4.2.1.3). Catalysed by aconitate hydratase A / 2-methylisocitrate dehydratase: citB (HQ_3117A).
3. cis-Aconitate <=> Isocitrate. Isocitrate <=> cis-Aconitate + H2O (R01900, EC 4.2.1.3). Catalysed by aconitate hydratase A / 2-methylisocitrate dehydratase: citB.
4. Isocitrate <=> Glyoxylate. Isocitrate <=> Succinate + Glyoxylate (R00479, EC 4.1.3.1). Catalysed by isocitrate/methylisocitrate lyase: aceA (HQ_3094A).
5. Acetyl-CoA + Glyoxylate => (S)-Malate. L-Malyl-CoA <=> Acetyl-CoA + Glyoxylate (R00473, EC 4.1.3.24). Catalysed by bifunctional (S)-malyl-CoA lyase/thioesterase: aceB (HQ_1720A). Then: L-Malyl-CoA + H2O <=> (S)-Malate + CoA (R10612, EC 3.1.2.30). Catalysed by bifunctional (S)-malyl-CoA lyase/thioesterase: aceB.
6. (S)-Malate <=> Oxaloacetate. (S)-Malate + NAD+ <=> Oxaloacetate + NADH + H+ (R00342, EC 1.1.1.37). Catalysed by malate dehydrogenase: mdh (HQ_3459A).

Leucine biosynthesis, 2-oxoisovalerate => 2-oxoisocaproate (module M00432, complete in this genome):
1. 3-Methyl-2-oxobutanoic acid + Acetyl-CoA <=> alpha-Isopropylmalate. alpha-Isopropylmalate + CoA <=> Acetyl-CoA + 3-Methyl-2-oxobutanoic acid + H2O (R01213, EC 2.3.3.13). Catalysed by 2-isopropylmalate synthase: leuA1 (HQ_2700A).
2. alpha-Isopropylmalate <=> (2R,3S)-3-Isopropylmalate. alpha-Isopropylmalate <=> 2-Isopropylmaleate + H2O (R03968, EC 4.2.1.33). Catalysed by 3-isopropylmalate/(R)-2-methylmalate dehydratase large subunit: leuC (HQ_2705A); 3-isopropylmalate/(R)-2-methylmalate dehydratase small subunit: leuD (HQ_2706A). Then: (2R,3S)-3-Isopropylmalate <=> 2-Isopropylmaleate + H2O (R04001, EC 4.2.1.33). Catalysed by 3-isopropylmalate/(R)-2-methylmalate dehydratase large subunit: leuC; 3-isopropylmalate/(R)-2-methylmalate dehydratase small subunit: leuD.
3. (2R,3S)-3-Isopropylmalate => 4-Methyl-2-oxopentanoate. (2R,3S)-3-Isopropylmalate + NAD+ <=> (2S)-2-Isopropyl-3-oxosuccinate + NADH + H+ (R04426, EC 1.1.1.85). Catalysed by 3-isopropylmalate dehydrogenase: leuB (HQ_2707A). Then: 4-Methyl-2-oxopentanoate + CO2 <=> (2S)-2-Isopropyl-3-oxosuccinate (R01652). Non-enzymatic.

C10-C20 isoprenoid biosynthesis, bacteria (module M00364, complete in this genome):
1. Dimethylallyl diphosphate + Isopentenyl diphosphate <=> Geranyl diphosphate. Dimethylallyl diphosphate + Isopentenyl diphosphate <=> Diphosphate + Geranyl diphosphate (R01658, EC 2.5.1.1). Catalysed by geranylgeranyl diphosphate synthase, type I: idsA1 (HQ_2889A), idsA2 (HQ_3255A).
2. Geranyl diphosphate + Isopentenyl diphosphate <=> trans,trans-Farnesyl diphosphate. Geranyl diphosphate + Isopentenyl diphosphate <=> Diphosphate + trans,trans-Farnesyl diphosphate (R02003, EC 2.5.1.10). Catalysed by geranylgeranyl diphosphate synthase, type I: idsA1, idsA2.
3. trans,trans-Farnesyl diphosphate + Isopentenyl diphosphate <=> Geranylgeranyl diphosphate. trans,trans-Farnesyl diphosphate + Isopentenyl diphosphate <=> Diphosphate + Geranylgeranyl diphosphate (R02061, EC 2.5.1.29). Catalysed by geranylgeranyl diphosphate synthase, type I: idsA1, idsA2.

Cysteine biosynthesis, serine => cysteine (module M00021, complete in this genome):
1. L-Serine <=> O-Acetyl-L-serine. L-Serine + Acetyl-CoA <=> O-Acetyl-L-serine + CoA (R00586, EC 2.3.1.30). Catalysed by serine O-acetyltransferase: cysE (HQ_1785A).
2. O-Acetyl-L-serine + Hydrogen sulfide <=> L-Cysteine. O-Acetyl-L-serine + Hydrogen sulfide <=> L-Cysteine + Acetate (R00897, EC 2.5.1.47). Catalysed by cysteine synthase: cysK (HQ_2556A).

Histidine biosynthesis, PRPP => histidine (module M00026, partly present):
1. 5-Phospho-alpha-D-ribose 1-diphosphate <=> 1-(5-Phospho-D-ribosyl)-ATP. 1-(5-Phospho-D-ribosyl)-ATP + Diphosphate <=> ATP + 5-Phospho-alpha-D-ribose 1-diphosphate (R01071, EC 2.4.2.17). Catalysed by ATP phosphoribosyltransferase: hisG (HQ_3412A).
2. 1-(5-Phospho-D-ribosyl)-ATP <=> Phosphoribosyl-AMP. 1-(5-Phospho-D-ribosyl)-ATP + H2O <=> Phosphoribosyl-AMP + Diphosphate (R04035, EC 3.6.1.31). Catalysed by phosphoribosyl-ATP pyrophosphohydrolase: hisE (HQ_1300A).
3. Phosphoribosyl-AMP <=> 5-(5-Phospho-D-ribosylaminoformimino)-1-(5-phosphoribosyl)-imidazole-4-carboxamide. Phosphoribosyl-AMP + H2O <=> 5-(5-Phospho-D-ribosylaminoformimino)-1-(5-phosphoribosyl)-imidazole-4-carboxamide (R04037, EC 3.5.4.19). Catalysed by phosphoribosyl-AMP cyclohydrolase: hisI (HQ_1022A).
4. 5-(5-Phospho-D-ribosylaminoformimino)-1-(5-phosphoribosyl)-imidazole-4-carboxamide <=> N-(5'-Phospho-D-1'-ribulosylformimino)-5-amino-1-(5''-phospho-D-ribosyl)-4-imidazolecarboxamide (R04640, EC 5.3.1.16). Catalysed by phosphoribosylformimino-5-aminoimidazole carboxamide ribotide isomerase: hisA (HQ_1025A).
5. N-(5'-Phospho-D-1'-ribulosylformimino)-5-amino-1-(5''-phospho-D-ribosyl)-4-imidazolecarboxamide <=> D-erythro-1-(Imidazol-4-yl)glycerol 3-phosphate. N-(5'-Phospho-D-1'-ribulosylformimino)-5-amino-1-(5''-phospho-D-ribosyl)-4-imidazolecarboxamide + L-Glutamine <=> D-erythro-1-(Imidazol-4-yl)glycerol 3-phosphate + 1-(5'-Phosphoribosyl)-5-amino-4-imidazolecarboxamide + L-Glutamate (R04558, EC 4.3.2.10). Catalysed by imidazole glycerol-phosphate synthase subunit HisF: hisF (HQ_1695A); imidazole glycerol-phosphate synthase subunit HisH: hisH (HQ_1384A).
6. D-erythro-1-(Imidazol-4-yl)glycerol 3-phosphate <=> 3-(Imidazol-4-yl)-2-oxopropyl phosphate. D-erythro-1-(Imidazol-4-yl)glycerol 3-phosphate <=> 3-(Imidazol-4-yl)-2-oxopropyl phosphate + H2O (R03457, EC 4.2.1.19). Catalysed by imidazoleglycerol-phosphate dehydratase: hisB (HQ_1026A).
7. 3-(Imidazol-4-yl)-2-oxopropyl phosphate <=> L-Histidinol phosphate. L-Histidinol phosphate + 2-Oxoglutarate <=> 3-(Imidazol-4-yl)-2-oxopropyl phosphate + L-Glutamate (R03243, EC 2.6.1.9). Catalysed by histidinol-phosphate aminotransferase: hisC (HQ_3364A).
8. L-Histidinol phosphate <=> L-Histidinol. Reaction R03013. No gene is listed for this step.
9. L-Histidinol <=> L-Histidinal. L-Histidinol + NAD+ <=> L-Histidinal + NADH + H+ (R03012, EC 1.1.1.23). Catalysed by histidinol dehydrogenase: hisD (HQ_2720A).
10. L-Histidinal <=> L-Histidine. L-Histidinal + H2O + NAD+ <=> L-Histidine + NADH + H+ (R01163, EC 1.1.1.23). Catalysed by histidinol dehydrogenase: hisD.

Lysine biosynthesis, DAP aminotransferase pathway, aspartate => lysine (module M00527, partly present):
1. L-Aspartate <=> 4-Phospho-L-aspartate. Reaction R00480 (lysC), as in step 1 of module M00018.
2. 4-Phospho-L-aspartate <=> L-Aspartate 4-semialdehyde. Reaction R02291 (asd), as in step 2 of module M00018.
3. L-Aspartate 4-semialdehyde <=> (2S,4S)-4-Hydroxy-2,3,4,5-tetrahydrodipicolinate. L-Aspartate 4-semialdehyde + Pyruvate <=> (2S,4S)-4-Hydroxy-2,3,4,5-tetrahydrodipicolinate + H2O (R10147, EC 4.3.3.7). Catalysed by 4-hydroxy-tetrahydrodipicolinate synthase: dapA (HQ_1507A), HQ_2365A.
4. (2S,4S)-4-Hydroxy-2,3,4,5-tetrahydrodipicolinate <=> 2,3,4,5-Tetrahydrodipicolinate. 2,3,4,5-Tetrahydrodipicolinate + NAD+ + H2O <=> (2S,4S)-4-Hydroxy-2,3,4,5-tetrahydrodipicolinate + NADH + H+ (R04198, EC 1.17.1.8). Catalysed by 4-hydroxy-tetrahydrodipicolinate reductase: dapB (HQ_1508A). Alternatively: 2,3,4,5-Tetrahydrodipicolinate + NADP+ + H2O <=> (2S,4S)-4-Hydroxy-2,3,4,5-tetrahydrodipicolinate + NADPH + H+ (R04199, EC 1.17.1.8). Catalysed by 4-hydroxy-tetrahydrodipicolinate reductase: dapB.
5. 2,3,4,5-Tetrahydrodipicolinate <=> LL-2,6-Diaminoheptanedioate. Reaction R07613. No gene is listed for this step.
6. LL-2,6-Diaminoheptanedioate <=> meso-2,6-Diaminoheptanedioate (R02735, EC 5.1.1.7). Catalysed by diaminopimelate epimerase: dapF (HQ_1511A).
7. meso-2,6-Diaminoheptanedioate <=> L-Lysine. meso-2,6-Diaminoheptanedioate <=> L-Lysine + CO2 (R00451, EC 4.1.1.20). Catalysed by diaminopimelate decarboxylase: lysA (HQ_1510A).

Siroheme biosynthesis, glutamyl-tRNA => siroheme (module M00846, partly present):
1. L-Glutamyl-tRNA(Glu) <=> (S)-4-Amino-5-oxopentanoate. L-Glutamyl-tRNA(Glu) + NADPH + H+ <=> (S)-4-Amino-5-oxopentanoate + tRNA(Glu) + NADP+ (R04109, EC 1.2.1.70). Catalysed by glutamyl-tRNA reductase: hemA (HQ_3336A).
2. (S)-4-Amino-5-oxopentanoate <=> 5-Aminolevulinate. 5-Aminolevulinate <=> (S)-4-Amino-5-oxopentanoate (R02272, EC 5.4.3.8). Catalysed by glutamate-1-semialdehyde 2,1-aminomutase: hemL (HQ_3447A).
3. 5-Aminolevulinate <=> Porphobilinogen. 2 5-Aminolevulinate <=> Porphobilinogen + 2 H2O (R00036, EC 4.2.1.24). Catalysed by porphobilinogen synthase: hemB (HQ_3443A).
4. Porphobilinogen <=> Hydroxymethylbilane. 4 Porphobilinogen + H2O <=> Hydroxymethylbilane + 4 Ammonia (R00084, EC 2.5.1.61). Catalysed by hydroxymethylbilane synthase: hemC (HQ_3450A).
5. Hydroxymethylbilane <=> Uroporphyrinogen III. Hydroxymethylbilane <=> Uroporphyrinogen III + H2O (R03165, EC 4.2.1.75). Catalysed by uroporphyrinogen-III synthase: hemD (HQ_3452A).
6. Uroporphyrinogen III <=> Precorrin 2. 2 S-Adenosyl-L-methionine + Uroporphyrinogen III <=> 2 S-Adenosyl-L-homocysteine + Precorrin 2 (R03194, EC 2.1.1.107). Catalysed by uroporphyrin-III C-methyltransferase: sirA (HQ_3451A).
7. Precorrin 2 <=> Sirohydrochlorin. Precorrin 2 + NAD+ <=> Sirohydrochlorin + NADH + H+ (R03947, EC 1.3.1.76). Catalysed by precorrin-2 dehydrogenase: sirC (HQ_3335A).
8. Sirohydrochlorin <=> Siroheme. Reaction R02864. No gene is listed for this step.

Menaquinone biosynthesis, chorismate (+ polyprenyl-PP) => menaquinol (module M00116, partly present):
1. Chorismate <=> Isochorismate (R01717, EC 5.4.4.2). Catalysed by menaquinone-specific isochorismate synthase: menF (HQ_1872A).
2. Isochorismate <=> 2-Succinyl-5-enolpyruvyl-6-hydroxy-3-cyclohexene-1-carboxylate. Isochorismate + 2-Oxoglutarate <=> 2-Succinyl-5-enolpyruvyl-6-hydroxy-3-cyclohexene-1-carboxylate + CO2 (R08165, EC 2.2.1.9). Catalysed by 2-succinyl-5-enolpyruvyl-6-hydroxy-3-cyclohexene-1-carboxylate synthase: menD (HQ_1873A).
3. 2-Succinyl-5-enolpyruvyl-6-hydroxy-3-cyclohexene-1-carboxylate <=> (1R,6R)-6-Hydroxy-2-succinylcyclohexa-2,4-diene-1-carboxylate. Reaction R08166. No gene is listed for this step.
4. (1R,6R)-6-Hydroxy-2-succinylcyclohexa-2,4-diene-1-carboxylate <=> 2-Succinylbenzoate. 2-Succinylbenzoate + H2O <=> (1R,6R)-6-Hydroxy-2-succinylcyclohexa-2,4-diene-1-carboxylate (R04031, EC 4.2.1.113). Catalysed by o-succinylbenzoate synthase: menC (HQ_1876A).
5. 2-Succinylbenzoate <=> 2-Succinylbenzoyl-CoA. ATP + 2-Succinylbenzoate + CoA <=> AMP + Diphosphate + 2-Succinylbenzoyl-CoA (R04030, EC 6.2.1.26). Catalysed by o-succinylbenzoate---CoA ligase: menE (HQ_2402A).
6. 2-Succinylbenzoyl-CoA <=> 1,4-Dihydroxy-2-naphthoyl-CoA. 2-Succinylbenzoyl-CoA <=> 1,4-Dihydroxy-2-naphthoyl-CoA + H2O (R07263, EC 4.1.3.36). Catalysed by naphthoate synthase: menB (HQ_1874A).
7. 1,4-Dihydroxy-2-naphthoyl-CoA <=> 1,4-Dihydroxy-2-naphthoate. Reaction R07262. No gene is listed for this step.
8. 1,4-Dihydroxy-2-naphthoate + all-trans-Polyprenyl diphosphate <=> Demethylmenaquinol. all-trans-Polyprenyl diphosphate + 1,4-Dihydroxy-2-naphthoate <=> Demethylmenaquinol + Diphosphate + CO2 (R10757, EC 2.5.1.74). Catalysed by 1,4-dihydroxy-2-naphthoate polyprenyltransferase: menA2 (HQ_1426A), menA1 (HQ_1875A).
9. Demethylmenaquinol <=> Menaquinol. Reaction R09736. No gene is listed for this step.

Shikimate pathway, phosphoenolpyruvate + erythrose-4P => chorismate (module M00022, partly present):
1. Phosphoenolpyruvate + D-Erythrose 4-phosphate <=> 2-Dehydro-3-deoxy-D-arabino-heptonate 7-phosphate. Reaction R01826. No gene is listed for this step.
2. 2-Dehydro-3-deoxy-D-arabino-heptonate 7-phosphate <=> 3-Dehydroquinate. Reaction R03083. No gene is listed for this step.
3. 3-Dehydroquinate <=> 3-Dehydroshikimate. 3-Dehydroquinate <=> 3-Dehydroshikimate + H2O (R03084, EC 4.2.1.10). Catalysed by 3-dehydroquinate dehydratase I: aroD (HQ_1154A).
4. 3-Dehydroshikimate <=> Shikimate. Shikimate + NADP+ <=> 3-Dehydroshikimate + NADPH + H+ (R02413, EC 1.1.1.25). Catalysed by shikimate dehydrogenase: aroE (HQ_1245A).
5. Shikimate <=> Shikimate 3-phosphate. ATP + Shikimate <=> ADP + Shikimate 3-phosphate (R02412, EC 2.7.1.71). Catalysed by shikimate kinase: aroK (HQ_2762A).
6. Shikimate 3-phosphate <=> 5-O-(1-Carboxyvinyl)-3-phosphoshikimate. Phosphoenolpyruvate + Shikimate 3-phosphate <=> Orthophosphate + 5-O-(1-Carboxyvinyl)-3-phosphoshikimate (R03460, EC 2.5.1.19). Catalysed by 3-phosphoshikimate 1-carboxyvinyltransferase: aroA (HQ_3358A).
7. 5-O-(1-Carboxyvinyl)-3-phosphoshikimate <=> Chorismate. 5-O-(1-Carboxyvinyl)-3-phosphoshikimate <=> Chorismate + Orthophosphate (R01714, EC 4.2.3.5). Catalysed by chorismate synthase: aroC (HQ_3357A).

Ornithine-ammonia cycle (module M00978, partly present):
1. Ammonia <=> L-Glutamine. ATP + L-Glutamate + Ammonia <=> ADP + Orthophosphate + L-Glutamine (R00253, EC 6.3.1.2). Catalysed by glutamine synthetase: glnA (HQ_3643A).
2. L-Glutamine <=> Carbamoyl phosphate. 2 ATP + L-Glutamine + HCO3- + H2O <=> 2 ADP + Orthophosphate + L-Glutamate + Carbamoyl phosphate (R00575, EC 6.3.5.5). Catalysed by carbamoyl-phosphate synthase large subunit: carB (HQ_3311A); carbamoyl-phosphate synthase small subunit: carA (HQ_2774A).
3. Carbamoyl phosphate <=> L-Citrulline. Carbamoyl phosphate + L-Ornithine <=> Orthophosphate + L-Citrulline (R01398, EC 2.1.3.3). Catalysed by ornithine carbamoyltransferase: argF (HQ_3719A).
4. L-Citrulline <=> N-(L-Arginino)succinate. ATP + L-Citrulline + L-Aspartate <=> AMP + Diphosphate + N-(L-Arginino)succinate (R01954, EC 6.3.4.5). Catalysed by argininosuccinate synthase: argG (HQ_3711A).
5. N-(L-Arginino)succinate <=> L-Arginine. N-(L-Arginino)succinate <=> Fumarate + L-Arginine (R01086, EC 4.3.2.1). Catalysed by argininosuccinate lyase: argH (HQ_3712A).
6. L-Arginine <=> CO2 + Ammonia. Reaction R13308. No gene is listed for this step.

Phenylalanine biosynthesis, chorismate => phenylpyruvate => phenylalanine (module M00024, partly present):
1. Chorismate <=> Prephenate (R01715, EC 5.4.99.5). Catalysed by chorismate mutase: aroQ (HQ_2763A).
2. Prephenate <=> Phenylpyruvate. Prephenate <=> Phenylpyruvate + H2O + CO2 (R01373, EC 4.2.1.51). Catalysed by prephenate dehydratase: pheA (HQ_1385A).
3. Phenylpyruvate <=> L-Phenylalanine. L-Phenylalanine + 2-Oxoglutarate <=> Phenylpyruvate + L-Glutamate (R00694, EC 2.6.1.1, 2.6.1.9). Catalysed by aspartate aminotransferase: aspC2 (HQ_1632A), aspC4 (HQ_2629A); histidinol-phosphate aminotransferase: hisC.

Heme biosynthesis, archaea, siroheme => heme (module M00847, partly present):
1. Siroheme <=> 12,18-Didecarboxysiroheme. Siroheme <=> 12,18-Didecarboxysiroheme + 2 CO2 (R12000, EC 4.1.1.111). Catalysed by siroheme decarboxylase: ahbA (HQ_3121A), ahbB (HQ_3334A).
2. 12,18-Didecarboxysiroheme <=> Fe-coproporphyrin III. Reaction R12001. No gene is listed for this step.
3. Fe-coproporphyrin III <=> Heme. Fe-coproporphyrin III + 2 Hydrogen peroxide <=> Heme + 2 CO2 + 4 H2O (R11522, EC 1.3.98.5). Catalysed by hydrogen peroxide-dependent heme synthase: hemQ (HQ_1094A).

Zeaxanthin biosynthesis, lycopene => beta-carotene => zeaxanthin (module M01045, partly present):
1. Lycopene <=> gamma-Carotene (R05341, EC 5.5.1.19). Catalysed by lycopene beta-cyclase: crtY (HQ_1018A).
2. gamma-Carotene <=> beta-Carotene (R03824, EC 5.5.1.19). Catalysed by lycopene beta-cyclase: crtY.
3. beta-Carotene <=> beta-Cryptoxanthin. Reaction R07558. No gene is listed for this step.
4. beta-Cryptoxanthin <=> Zeaxanthin. Reaction R07559. No gene is listed for this step.

Further reactions:
- trans,trans-Farnesyl diphosphate <=> Presqualene diphosphate. 2 trans,trans-Farnesyl diphosphate <=> Diphosphate + Presqualene diphosphate (R00702, EC 2.5.1.21). Catalysed by farnesyl-diphosphate farnesyltransferase: fdfT (HQ_2353A).
- Presqualene diphosphate <=> Squalene. Presqualene diphosphate + NADPH + H+ <=> Diphosphate + Squalene + NADP+ (R02872, EC 2.5.1.21). Catalysed by farnesyl-diphosphate farnesyltransferase: fdfT.
- Geranylgeranyl diphosphate <=> Prephytoene diphosphate. 2 Geranylgeranyl diphosphate <=> Diphosphate + Prephytoene diphosphate (R02065, EC 2.5.1.32). Catalysed by 15-cis-phytoene synthase: crtB (HQ_2860A).
- Prephytoene diphosphate <=> 15-cis-Phytoene. Prephytoene diphosphate <=> Diphosphate + 15-cis-Phytoene (R04218, EC 2.5.1.32). Catalysed by 15-cis-phytoene synthase: crtB.
- L-Glutamate <=> L-Glutamyl-tRNA(Glu). tRNA(Glu) + L-Glutamate + ATP <=> L-Glutamyl-tRNA(Glu) + Diphosphate + AMP (R05578, EC 6.1.1.17). Catalysed by glutamyl-tRNA synthetase: gltS (HQ_2888A).
- 2-Phosphoglycolate <=> Glycolate. 2-Phosphoglycolate + H2O <=> Glycolate + Orthophosphate (R01334, EC 3.1.3.18). Catalysed by phosphoglycolate phosphatase: HQ_2788A, HQ_3343A, HQ_3463A; phosphoglycolate phosphatase: HQ_2676A.
- Glycine <=> L-Serine. 5,10-Methylenetetrahydrofolate + Glycine + H2O <=> Tetrahydrofolate + L-Serine (R00945, EC 2.1.2.1). Catalysed by glycine hydroxymethyltransferase: glyA (HQ_2791A).
- Glycine <=> Ammonia. Glycine + Tetrahydrofolate + NAD+ <=> 5,10-Methylenetetrahydrofolate + Ammonia + CO2 + NADH + H+ (R01221, EC 1.4.1.27). Catalysed by glycine cleavage system T protein (aminomethyltransferase): HQ_3112A.
- D-Ribulose 5-phosphate <=> L-3,4-Dihydroxybutan-2-one 4-phosphate. D-Ribulose 5-phosphate <=> L-3,4-Dihydroxybutan-2-one 4-phosphate + Formate (R07281, EC 4.1.99.12). Catalysed by 3,4-dihydroxy 2-butanone 4-phosphate synthase: ribB (HQ_3235A).
- 5-Amino-6-(1-D-ribitylamino)uracil + L-3,4-Dihydroxybutan-2-one 4-phosphate <=> 6,7-Dimethyl-8-(D-ribityl)lumazine. 5-Amino-6-(1-D-ribitylamino)uracil + L-3,4-Dihydroxybutan-2-one 4-phosphate <=> 6,7-Dimethyl-8-(D-ribityl)lumazine + 2 H2O + Orthophosphate (R04457, EC 2.5.1.78). Catalysed by 6,7-dimethyl-8-ribityllumazine synthase: ribH (HQ_1633A).
- 6,7-Dimethyl-8-(D-ribityl)lumazine <=> Riboflavin. 2 6,7-Dimethyl-8-(D-ribityl)lumazine <=> Riboflavin + 5-Amino-6-(1-D-ribitylamino)uracil (R00066, EC 2.5.1.9). Catalysed by riboflavin synthase: ribE (HQ_1396A).
- FMN <=> FAD. ATP + FMN <=> Diphosphate + FAD (R00161, EC 2.7.7.2). Catalysed by FAD synthetase: ribL (HQ_1579A).
- D-Mannose 6-phosphate <=> D-Mannose 1-phosphate (R01818, EC 5.4.2.8). Catalysed by phosphomannomutase / phosphoglucomutase: pmm1 (HQ_1024A).
- D-Mannose 1-phosphate <=> GDP-mannose. GTP + D-Mannose 1-phosphate <=> Diphosphate + GDP-mannose (R00885, EC 2.7.7.13). Catalysed by mannose-1-phosphate guanylyltransferase: manC (HQ_3261A).
- GDP-mannose <=> GDP-L-galactose (R00889, EC 5.1.3.18). Catalysed by GDP-D-mannose 3', 5'-epimerase: HQ_3510A.
